AGORA 1.03 Prevotella corporis DSM 18810: Glycine, serine, alanine, and threonine metabolism
Organism: Prevotella corporis DSM 18810
16 reactions and 19 genes.

1. aspartate kinase, irreversible (ASPKi)
   L-aspartate(1-) + ATP -> 4-Phospho-L-aspartate + ADP  (cytosol)
   Genes: g.207237.CDS.1589

2. aspartate-semialdehyde dehydrogenase (ASAD), EC 1.2.1.11
   L-Aspartate 4-semialdehyde + NADP+ + phosphate <-> 4-Phospho-L-aspartate + H+ + NADPH  (cytosol)
   Genes: g.207237.CDS.301 or g.207237.CDS.301

3. choline dehydrogenase (CHOLD), EC 1.1.1, 1.1.1.1
   Choline + NAD+ -> betaine aldehyde + H+ + NADH  (cytosol)
   Genes: g.207237.CDS.17

4. homoserine dehydrogenase (NADH) (HSDx)
   L-homoserine + NAD+ <-> L-Aspartate 4-semialdehyde + H+ + NADH  (cytosol)
   Genes: g.207237.CDS.1610 or g.207237.CDS.1610

5. homoserine dehydrogenase (NADPH) (HSDy), EC 1.1.1.3
   L-homoserine + NADP+ <-> L-Aspartate 4-semialdehyde + H+ + NADPH  (cytosol)
   Genes: g.207237.CDS.1610 or g.207237.CDS.1610

6. 3-Phospho-D-glycerateNAD+ 2-oxidoreductase (PGCDr)
   3-Phospho-D-glycerate + NAD+ <-> 3-phosphonatooxypyruvate(3-) + H+ + NADH  (cytosol)
   Genes: g.207237.CDS.1153 or g.207237.CDS.386 or g.207237.CDS.1126

7. Phosphoserine Transaminase (PSERT), EC 2.6.1.52
   3-phosphonatooxypyruvate(3-) + L-glutamate(1-) -> 2-Oxoglutarate + O-Phospho-L-serine  (cytosol)
   Genes: g.207237.CDS.1851

8. Phosphoserine Phosphatase (L-Serine) (PSP_L), EC 3.1.3.3
   H2O + O-Phospho-L-serine -> phosphate + L-serine  (cytosol)
   Genes: g.207237.CDS.116 or g.207237.CDS.1053

9. Glycine Hydroxymethyltransferase, Reversible (GHMT2r), EC 2.1.2.1
   L-serine + 5,6,7,8-Tetrahydrofolate <-> Glycine + H2O + 5,10-Methylenetetrahydrofolate  (cytosol)
   Genes: g.207237.CDS.1847

10. glycine-cleavage complex (GCCa), EC 1.4.4.2
   Glycine + H+ + Lipoylprotein -> S-Aminomethyldihydrolipoylprotein + CO2  (cytosol)
   Genes: g.207237.CDS.988 or g.207237.CDS.415

11. glycine cleavage complex (GCCb), EC 2.1.2.10
   S-Aminomethyldihydrolipoylprotein + 5,6,7,8-Tetrahydrofolate -> Dihydrolipolprotein + 5,10-Methylenetetrahydrofolate + Ammonium  (cytosol)
   Genes: (g.207237.CDS.329 and g.207237.CDS.489) or g.207237.CDS.1040

12. glycine-cleavage complex (GCCc), EC 1.8.1.4
   Dihydrolipolprotein + NAD+ -> H+ + Lipoylprotein + NADH  (cytosol)
   Genes: g.207237.CDS.368 or (g.207237.CDS.489 and unknown gene) or (g.207237.CDS.415 and g.207237.CDS.489 and g.207237.CDS.988)

13. glycine C-acetyltransferase (GLYAT), EC 2.3.1.29, 2.3.1.37
   Acetyl-CoA + Glycine <-> L-2-amino-3-oxobutanoic acid + CoA  (cytosol)
   Genes: g.207237.CDS.1626

14. L-2-amino-3-oxobutanoate decarboxylation (spontaneous) (AOBUTDs), EC 1.1.1.381
   L-2-amino-3-oxobutanoic acid + H+ -> ammonioacetone + CO2  (cytosol)
   Genes: unknown gene

15. L-threonine dehydrogenase (THRD), EC 1.1.1.103
   NAD+ + L-threonine -> L-2-amino-3-oxobutanoic acid + H+ + NADH  (cytosol)
   Genes: g.207237.CDS.1842 or g.207237.CDS.1842

16. L-Threonine Deaminase (THRD_L), EC 4.3.1.19
   L-threonine -> 2-Oxobutanoate + Ammonium  (cytosol)